Pathway: Secondary bile acid biosynthesis - Limosilactobacillus reuteri subsp. reuteri JCM 1112
KEGG pathway lrf00121
Organism: Limosilactobacillus reuteri subsp. reuteri JCM 1112 (Prokaryotes > Bacteria > Bacilli > Limosilactobacillus)
Projected from a reference pathway through KEGG orthologs, so not all of it need apply to this organism.
Class: Metabolism > Lipid metabolism

[Genes]
  LAR_0701: conjugated bile salt hydrolase [K01442; EC 3.5.1.24]
